One subsystem of Model Exported from COBRA Toolbox (hongzhonglu/yeast_GEM_multi_omics_analysis), a genome-scale metabolic model of Saccharomyces cerevisiae S288C: 16 reactions and 14 genes.

reaction | equation | compartment | EC | gene rule | PMID
3-methyl-2-oxobutanoate decarboxylase | 3-methyl-2-oxobutanoate + H+ → carbon dioxide + isobutyraldehyde | cytoplasm | - | PDC6 [YGR087C] or PDC1 [YLR044C] or PDC5 [YLR134W] | -
aldehyde dehydrogenase (isobutyl alcohol, NAD) | H+ + isobutyraldehyde + NADH → isobutanol + NAD | cytoplasm | - | ADH5 [YBR145W] or SFA1 [YDL168W] or ADH1 [YOL086C] | -
alcohol acetyltransferase (isobutyl alcohol) | acetyl-CoA + isobutanol → coenzyme A + isobutyl acetate | cytoplasm | - | ATF2 [YGR177C] or ATF1 [YOR377W] | -
aldehyde dehydrogenase (isobutyl alcohol, NADP) | H+ + isobutyraldehyde + NADPH → isobutanol + NADP(+) | cytoplasm | - | ADH7 [YCR105W] or ADH6 [YMR318C] | -
3-methyl-2-oxopentanoate decarboxylase | (S)-3-methyl-2-oxopentanoate + H+ → 2-methylbutanal + carbon dioxide | cytoplasm | - | THI3 [YDL080C] or PDC6 [YGR087C] or PDC1 [YLR044C] or PDC5 [YLR134W] | -
aldehyde dehydrogenase (2-methylbutanol, NAD) | 2-methylbutanal + H+ + NADH → 2-methylbutanol + NAD | cytoplasm | - | ADH5 [YBR145W] or SFA1 [YDL168W] or ADH1 [YOL086C] | -
alcohol acetyltransferase (2-methylbutanol) | 2-methylbutanol + acetyl-CoA → 2-methylbutyl acetate + coenzyme A | cytoplasm | - | ATF2 [YGR177C] or ATF1 [YOR377W] | -
aldehyde dehydrogenase (2-methylbutanol, NADP) | 2-methylbutanal + H+ + NADPH → 2-methylbutanol + NADP(+) | cytoplasm | - | ADH7 [YCR105W] or YPR1 [YDR368W] or ADH6 [YMR318C] | -
alcohol acetyltransferase (ethanol) | acetyl-CoA + ethanol → coenzyme A + ethyl acetate | cytoplasm | - | ATF2 [YGR177C] or ATF1 [YOR377W] | -
alcohol acetyltransferase (phenylethanol alcohol) | 2-phenylethanol + acetyl-CoA → coenzyme A + phenethyl acetate | cytoplasm | - | ATF2 [YGR177C] or ATF1 [YOR377W] | -
aldehyde dehydrogenase (2-methylbutanol, NAD) | 2-methylbutanal + H+ + NADH → 2-methylbutanol + NAD | cytoplasm | - | ADH4 [YGL256W] or ADH3 [YMR083W] | -
aldehyde dehydrogenase (isoamyl alcohol, NAD) | 3-methylbutanal + H+ + NADH → isoamylol + NAD | cytoplasm | - | ADH5 [YBR145W] or SFA1 [YDL168W] or ADH1 [YOL086C] | -
alcohol acetyltransferase (isoamyl alcohol) | acetyl-CoA + isoamylol → coenzyme A + isoamyl acetate | cytoplasm | - | ATF2 [YGR177C] or ATF1 [YOR377W] | -
aldehyde dehydrogenase (isoamyl alcohol, NAD) | 3-methylbutanal + H+ + NADH → isoamylol + NAD | cytoplasm | - | ADH4 [YGL256W] or ADH3 [YMR083W] | -
aldehyde dehydrogenase (isoamyl alcohol, NADP) | 3-methylbutanal + H+ + NADPH → isoamylol + NADP(+) | cytoplasm | - | ADH7 [YCR105W] or ADH6 [YMR318C] | -
aldehyde dehydrogenase (isobutyl alcohol, NAD) | H+ + isobutyraldehyde + NADH → isobutanol + NAD | cytoplasm | - | ADH4 [YGL256W] or ADH3 [YMR083W] | -

Genes: PDC6, PDC1, PDC5, THI3, ATF2, ATF1, ADH5, SFA1, ADH1, ADH4, ADH3, ADH7, YPR1, ADH6

Subsystem: Complex alcohol metabolism